Gut microbiome atlas model msp_0268: Glutathione metabolism
Organism: Blautia sp. N6H1-15 (metagenomic species pangenome msp_0268)
6 reactions.
The model file names no subsystems; reactions are grouped by the subsystem or pathway that their identifiers have in BiGG, VMH, KEGG or MetaCyc, so a group may be only a fragment of its pathway.

1. Isocitrate:NADP+ oxidoreductase (decarboxylating), EC 1.1.1.42
   NADP + Isocitrate → NADPH + CO2 + 2-Oxoglutarate  (cytosol)

2. glutathione hydralase (periplasmic), EC 2.3.2.2, 3.4.11.4
   H2O + GSH ⇌ L-Glutamate + Cys-Gly  (cytosol)

3. membrane alanyl aminopeptidase, EC 3.4.11.2, 3.4.11.1, 3.4.11.23, 3.4.13.3
   H2O + Cys-Gly ⇌ Glycine + L-Cysteine  (cytosol)

4. S-adenosylmethioninamine:cadaverine 3-aminopropyltransferase, EC 2.5.1.16
   S-Adenosylmethioninamine + Cadaverine → H+ + 5-Methylthioadenosine + Aminopropylcadaverine  (cytosol)

5. 2'-deoxyribonucleoside-diphosphate:tryparedoxin-disulfide, EC 1.17.4.1
   H2O + 2'-Deoxyribonucleoside diphosphate + Tryparedoxin disulfide → 2 H+ + Ribonucleoside diphosphate + Tryparedoxin  (cytosol)

6. 2'-deoxyribonucleoside-diphosphate:trypanothione-disulfide, EC 1.17.4.1
   TSH + Ribonucleoside diphosphate → H2O + TSST + 2'-Deoxyribonucleoside diphosphate  (cytosol)